One carbon pool by folate in Levilactobacillus brevis ATCC 367
Subsystem of Lactobacillus brevis ATCC 367 (Tjmoutinho/Lactobacillus), a genome-scale metabolic model of Levilactobacillus brevis ATCC 367. It holds 8 reactions and 5 genes.
The model file names no subsystems; reactions are grouped by the subsystem or pathway that their identifiers have in BiGG, VMH, KEGG or MetaCyc, so a group may be only a fragment of its pathway.

1. 5,10-methylenetetrahydrofolate:NADP+ oxidoreductase, EC 1.5.1.5
   NADP + 5-10-Methylenetetrahydrofolate <-> NADPH + 5-10-Methenyltetrahydrofolate  (cytosol)
   Genes: 387344_._15_._peg_._955 and 387344_._15_._peg_._955

2. 5,10-Methenyltetrahydrofolate 5-hydrolase(decyclizing), EC 3.5.4.9
   H2O + 5-10-Methenyltetrahydrofolate <-> H+ + 10-Formyltetrahydrofolate  (cytosol)
   Genes: 387344_._15_._peg_._806 or (387344_._15_._peg_._955 and 387344_._15_._peg_._955)

3. Formate:tetrahydrofolate ligase (ADP-forming), EC 6.3.4.3
   ATP + Formate + Tetrahydrofolate <-> ADP + Phosphate + 10-Formyltetrahydrofolate  (cytosol)
   Genes: 387344_._15_._peg_._806

4. 5-Formyltetrahydrofolate:L-glutamate N-formiminotransferase, EC 2.1.2.5
   L-Glutamate + 5-Formyltetrahydrofolate <-> H+ + Tetrahydrofolate + N-Formyl-L-glutamate  (cytosol)
   Genes: 387344_._15_._peg_._941

5. 5,6,7,8-Tetrahydrofolate:NADP+ oxidoreductase, EC 1.5.1.3
   NADP + Tetrahydrofolate <-> NADPH + H+ + Dihydrofolate  (cytosol)
   Genes: 387344_._15_._peg_._760

6. Dihydrofolate:NADP+ oxidoreductase, EC 1.5.1.3
   NADP + Dihydrofolate <-> NADPH + H+ + Folate  (cytosol)
   Genes: 387344_._15_._peg_._760

7. 5-Formyltetrahydrofolate cyclo-ligase (ADP-forming), EC 6.3.3.2
   ATP + 5-Formyltetrahydrofolate -> ADP + Phosphate + 5-10-Methenyltetrahydrofolate  (cytosol)
   Genes: 387344_._15_._peg_._976

8. 5-methyltetrahydrofolate:NAD+ oxidoreductase, EC 1.5.1.20
   NADH + H+ + 5-10-Methylenetetrahydrofolate -> NAD + 5-Methyltetrahydrofolate  (cytosol)

Genes: 387344_._15_._peg_._955, 387344_._15_._peg_._941, 387344_._15_._peg_._806, 387344_._15_._peg_._976, 387344_._15_._peg_._760